One subsystem of AGORA 1.03 Bartonella quintana Toulouse, a genome-scale metabolic model of Bartonella quintana Toulouse: 30 reactions and 7 genes.

1. 3-deoxy-D-manno-octulosonic-acid 8-phosphate synthease, reversible
   D-Arabinose 5-phosphate + H2O + Phosphoenolpyruvate ⇌ 3-Deoxy-D-manno-octulosonate 8-phosphate + phosphate  (cytosol)
   Genes: 283165.6.peg.610

2. 3-deoxy-manno-octulosonate-8-phosphatase, EC 3.1.3.45
   H2O + 3-Deoxy-D-manno-octulosonate 8-phosphate → 3-Deoxy-D-manno-2-octulosonate + phosphate  (cytosol)

3. 3-deoxy-manno-octulosonate cytidylyltransferase, EC 2.7.7.38
   CTP + 3-Deoxy-D-manno-2-octulosonate → CMP-3-deoxy-D-manno-octulosonate + Diphosphate  (cytosol)
   Genes: 283165.6.peg.280

4. 3-deoxy-D-manno-octulosonic acid transferase
   CMP-3-deoxy-D-manno-octulosonate + KDO-lipid IV(A) ⇌ CMP + H+ + KDO(2)-lipid IV(A)  (cytosol)

5. Endotoxin Synthesis (lauroyl transferase), EC 2.3.1.241
   Dodecanoyl-ACP (n-C12:0ACP) + KDO(2)-lipid IV(A) → acyl carrier protein + KDO(2)-lipid IV(A) with laurate  (cytosol)
   Genes: 283165.6.peg.656

6. Endotoxin Synthesis (myristoyl transferase), EC 2.3.1.243
   KDO(2)-lipid IV(A) with laurate + Myristoyl-ACP (n-C14:0ACP) → acyl carrier protein + KDO(2)-lipid (A)  (cytosol)

7. heptosyltransferase I (LPS core synthesis), EC 2.4
   ADP-L-glycero-D-manno-heptose + KDO(2)-lipid (A) → ADP + H+ + heptosyl-kdo2-lipidA  (cytosol)

8. heptosyltransferase II (LPS core synthesis), EC 2
   ADP-L-glycero-D-manno-heptose + heptosyl-kdo2-lipidA → ADP + H+ + heptosyl-heptosyl-kdo2-lipidA  (cytosol)

9. LPS heptose kinase I (LPS core synthesis)
   ATP + heptosyl-heptosyl-kdo2-lipidA → ADP + H+ + phospho-heptosyl-heptosyl-kdo2-lipidA  (cytosol)

10. heptosyltransferase III (LPS core synthesis)
   ADP-L-glycero-D-manno-heptose + phospho-heptosyl-heptosyl-kdo2-lipidA → ADP + H+ + heptosyl-phospho-heptosyl-heptosyl-kdo2-lipidA  (cytosol)

11. LPS heptose kinase II (LPS core synthesis)
   ATP + heptosyl-phospho-heptosyl-heptosyl-kdo2-lipidA → ADP + H+ + phospho-heptosyl-phospho-heptosyl-heptosyl-kdo2-lipidA  (cytosol)

12. 3-deoxy-D-manno-octulosonic acid transferase III (LPS core biosynthesis)
   CMP-3-deoxy-D-manno-octulosonate + phospho-heptosyl-phospho-heptosyl-heptosyl-kdo2-lipidA → CMP + H+ + kdo-phospho-heptosyl-phospho-heptosyl-heptosyl-kdo2-lipidA  (cytosol)

13. rhamnosyltransferase I (LPS core biosynthesis)
   dTDP-L-rhamnose + kdo-phospho-heptosyl-phospho-heptosyl-heptosyl-kdo2-lipidA → dTDP + H+ + inner core oligosaccharide lipid A (E coli)  (cytosol)

14. glucosyltransferase I (LPS core synthesis)
   inner core oligosaccharide lipid A (E coli) + UDPglucose → glucosyl-inner core oligosaccharide lipid A + H+ + UDP  (cytosol)

15. galactosyltransferase I (LPS core synthesis)
   glucosyl-inner core oligosaccharide lipid A + UDPglucose → galactosyl-glucosyl-inner core oligosaccharide lipid A + H+ + UDP  (cytosol)

16. glucosyltransferase II (LPS core synthesis)
   galactosyl-glucosyl-inner core oligosaccharide lipid A + UDPglucose → glucosyl-galactosyl-glucosyl-inner core oligosaccharide lipid A + H+ + UDP  (cytosol)

17. glucosyltransferase III (LPS core synthesis)
   glucosyl-galactosyl-glucosyl-inner core oligosaccharide lipid A + UDPglucose → glucosyl-glucosyl-galactosyl-glucosyl-inner core oligosaccharide lipid A + H+ + UDP  (cytosol)

18. heptosyltransferase IV (LPS core synthesis), EC 2.4.1.56
   ADP-L-glycero-D-manno-heptose + glucosyl-glucosyl-galactosyl-glucosyl-inner core oligosaccharide lipid A → ADP + core oligosaccharide lipid A + H+  (cytosol)

19. 3-deoxy-D-manno-octulosonic acid transferase, EC 2.4.99.12
   CMP-3-deoxy-D-manno-octulosonate + 2,3,23-Tetrakis(beta-hydroxymyristoyl)-D-glucosaminyl-1,6-beta-D-glucosamine 1,4-bisphosphate → CMP + H+ + KDO-lipid IV(A)  (cytosol)

20. sedoheptulose 7-phosphate isomerase (reversible)
   Sedoheptulose 7-phosphate ⇌ D-Glycero-D-manno-heptose 7-phosphate  (cytosol)

21. D-glycero-D-manno-heptose 7-phosphate kinase
   ATP + D-Glycero-D-manno-heptose 7-phosphate → ADP + D-Glycero-D-manno-heptose 1,7-bisphosphate + H+  (cytosol)

22. D-glycero-D-manno-heptose 1,7-bisphosphate phosphatase
   D-Glycero-D-manno-heptose 1,7-bisphosphate + H2O → D-Glycero-D-manno-heptose 1-phosphate + phosphate  (cytosol)

23. D-glycero-D-manno-hepose 1-phosphate adenyltransferase, EC 2.7.7.70
   ATP + D-Glycero-D-manno-heptose 1-phosphate + H+ → ADP-D-glycero-D-manno-heptose + Diphosphate  (cytosol)

24. ADP-D-glycero-D-manno-heptose epimerase, EC 5.1.3.20
   ADP-D-glycero-D-manno-heptose → ADP-L-glycero-D-manno-heptose  (cytosol)

25. dTDP-4-dehydrorhamnose reductase, reversible
   dTDP-4-dehydro-6-deoxy-L-mannose(2-) + H+ + NADPH ⇌ dTDP-L-rhamnose + NADP+  (cytosol)

26. UDP-3-O-acetylglucosamine deacetylase, EC 3.5.1.108
   H2O + UDP-3-O-(3-hydroxytetradecanoyl)-N-acetylglucosamine → acetate + UDP-3-O-(3-hydroxytetradecanoyl)-D-glucosamine  (cytosol)
   Genes: 283165.6.peg.1037

27. UDP-3-O-(3-hydroxymyristoyl)glucosamine acyltransferase, EC 2.3.1.191
   (R)-3-Hydroxytetradecanoyl-[acyl-carrier protein] + UDP-3-O-(3-hydroxytetradecanoyl)-D-glucosamine → acyl carrier protein + H+ + UDP-2,3-bis(3-hydroxytetradecanoyl)glucosamine  (cytosol)
   Genes: 283165.6.peg.840

28. Lipid A disaccaride synthase, EC 2.4.1.182
   2,3-Bis(3-hydroxytetradecanoyl)-beta-D-glucosaminyl 1-phosphate + UDP-2,3-bis(3-hydroxytetradecanoyl)glucosamine → H+ + Lipid A Disaccharide + UDP  (cytosol)
   Genes: 283165.6.peg.836

29. Tetraacyldisaccharide 4kinase, EC 2.7.1.130
   ATP + Lipid A Disaccharide → ADP + H+ + 2,3,23-Tetrakis(beta-hydroxymyristoyl)-D-glucosaminyl-1,6-beta-D-glucosamine 1,4-bisphosphate  (cytosol)
   Genes: 283165.6.peg.326

30. UDP-sugar hydrolase, EC 3.6.1.54
   H2O + UDP-2,3-bis(3-hydroxytetradecanoyl)glucosamine → 2 H+ + 2,3-Bis(3-hydroxytetradecanoyl)-beta-D-glucosaminyl 1-phosphate + UMP  (cytosol)

Subsystem: Lipopolysaccharide biosynthesis